Cardiolipin Biosynthesis CL(16:0/18:1(11Z)/18:1(9Z)/18:0) (SMP0068624, PW069637)

Organism: Mus musculus
Category: Metabolite Pathway / Metabolic
Propagated by homology from SMP0027175

Summary
Cardiolipin (CL) is an important component of the inner mitochondrial membrane where it constitutes about 20% of the total lipid composition. It is essential for the optimal function of numerous enzymes that are involved in mitochondrial energy metabolism (Wikipedia). Cardiolipin biosynthesis occurs mainly in the mitochondria, but there also exists an alternative synthesis route for CDP-diacylglycerol that takes place in the endoplasmic reticulum. This second route may supplement this pathway. All membrane-localized enzymes are coloured dark green in the image. First, dihydroxyacetone phosphate (or glycerone phosphate) from glycolysis is used by the cytosolic enzyme glycerol-3-phosphate dehydrogenase [NAD(+)] to synthesize sn-glycerol 3-phosphate. Second, the mitochondrial outer membrane enzyme glycerol-3-phosphate acyltransferase esterifies an acyl-group to the sn-1 position of sn-glycerol 3-phosphate to form 1-acyl-sn-glycerol 3-phosphate (lysophosphatidic acid or LPA). Third, the enzyme 1-acyl-sn-glycerol-3-phosphate acyltransferase converts LPA into phosphatidic acid (PA or 1,2-diacyl-sn-glycerol 3-phosphate) by esterifying an acyl-group to the sn-2 position of the glycerol backbone. PA is then transferred to the inner mitochondrial membrane to continue cardiolipin synthesis. Fourth, magnesium-dependent phosphatidate cytidylyltransferase catalyzes the conversion of PA into CDP-diacylglycerol. Fifth, CDP-diacylglycerol--glycerol-3-phosphate 3-phosphatidyltransferase synthesizes phosphatidylglycerophosphate (PGP). Sixth, phosphatidylglycerophosphatase and protein-tyrosine phosphatase dephosphorylates PGP to form phosphatidylglycerol (PG). Last, cardiolipin synthase catalyzes the synthesis of cardiolipin by transferring a phosphatidyl group from a second CDP-diacylglycerol to PG. It requires a divalent metal cation cofactor.

Reactions and transport
1. NADH + Dihydroxyacetone phosphate + Hydrogen Ion => NAD + Glycerol 3-phosphate; catalyst: Glycerol-3-phosphate dehydrogenase [NAD(+)], cytoplasmic (Gpd1)
2. Palmityl-CoA + Glycerol 3-phosphate => Coenzyme A + LPA(16:0/0:0); catalyst: Glycerol-3-phosphate acyltransferase 1, mitochondrial (Gpam)
3. LPA(16:0/0:0) + cis-Vaccenoyl-CoA => Coenzyme A + PA(16:0/18:1(11Z)); catalyst: 1-acyl-sn-glycerol-3-phosphate acyltransferase epsilon (Agpat5)
4. Transport: PA(16:0/18:1(11Z)) [Mitochondrial Outer Membrane] => PA(16:0/18:1(11Z)) [Mitochondrial Inner Membrane]
5. Cytidine triphosphate + PA(16:0/18:1(11Z)) => CDP-DG(16:0/18:1(11Z)) + Pyrophosphate; catalyst: Phosphatidate cytidylyltransferase 2 (Cds2); EC 2.7.7.41
6. CDP-DG(16:0/18:1(11Z)) + Glycerol 3-phosphate => Cytidine monophosphate + PGP(16:0/18:1(11Z)); catalyst: CDP-diacylglycerol--glycerol-3-phosphate 3-phosphatidyltransferase, mitochondrial (Pgs1); EC 2.7.8.5
7. Water + PGP(16:0/18:1(11Z)) => PG(16:0/18:1(11Z)) + Phosphate; catalyst: Phosphatidylglycerophosphatase and protein-tyrosine phosphatase 1 (Ptpmt1)
8. CDP-DG(18:1(9Z)/18:0) + PG(16:0/18:1(11Z)) => Cytidine monophosphate + CL(16:0/18:1(11Z)/18:1(9Z)/18:0); catalyst: Cardiolipin synthase (CMP-forming) (Crls1)

Linked pathways
Glycolysis via Dihydroxyacetone phosphate

Proteins
Glycerol-3-phosphate acyltransferase 1, mitochondrial (Gpam, Q61586); Phosphatidylglycerophosphatase and protein-tyrosine phosphatase 1 (Ptpmt1, Q66GT5); CDP-diacylglycerol--glycerol-3-phosphate 3-phosphatidyltransferase, mitochondrial (Pgs1, Q8BHF7); Phosphatidate cytidylyltransferase 2 (Cds2, Q99L43); 1-acyl-sn-glycerol-3-phosphate acyltransferase epsilon (Agpat5, Q9D1E8); Cardiolipin synthase (CMP-forming) (Crls1, Q80ZM8); Glycerol-3-phosphate dehydrogenase [NAD(+)], cytoplasmic (Gpd1, P13707)

Metabolites
CDP-DG(16:0/18:1(11Z)); CDP-DG(18:1(9Z)/18:0); CL(16:0/18:1(11Z)/18:1(9Z)/18:0); Coenzyme A; Cytidine monophosphate; Cytidine triphosphate; Dihydroxyacetone phosphate; Glycerol 3-phosphate; Hydrogen Ion; LPA(16:0/0:0); NAD; NADH; PA(16:0/18:1(11Z)); PG(16:0/18:1(11Z)); PGP(16:0/18:1(11Z)); Palmityl-CoA; Phosphate; Pyrophosphate; Water; cis-Vaccenoyl-CoA

References
PMID 22409430